Pathway: Nucleotide metabolism - Fusobacterium hominis
KEGG pathway fho01232
Organism: Fusobacterium hominis (Prokaryotes > Bacteria > Fusobacteriota > Fusobacterium)
The steps and any description are KEGG's general ones. This genome's genes are matched to them by orthology.
Class: Pathway map

## Guanine ribonucleotide biosynthesis, IMP => GDP,GTP (module M00050, partly present)
(1) IMP => Xanthosine 5'-phosphate. IMP + NAD+ + H2O <=> Xanthosine 5'-phosphate + NADH + H+ (R01130, EC 1.1.1.205). Catalysed by IMP dehydrogenase: guaB (H9Q81_09735).
(2) Xanthosine 5'-phosphate => GMP. ATP + Xanthosine 5'-phosphate + Ammonia <=> AMP + Diphosphate + GMP (R01230, EC 6.3.5.2). Catalysed by GMP synthase (glutamine-hydrolysing): guaA (H9Q81_02540). Alternatively: ATP + Xanthosine 5'-phosphate + L-Glutamine + H2O <=> AMP + Diphosphate + GMP + L-Glutamate (R01231, EC 6.3.5.2). Catalysed by GMP synthase (glutamine-hydrolysing): guaA.
(3) GMP <=> GDP. ATP + GMP <=> ADP + GDP (R00332, EC 2.7.4.8). Catalysed by guanylate kinase: gmk (H9Q81_07035).
(4) GDP <=> GTP. Reaction R00330. No gene is listed for this step.

## Deoxyribonucleotide biosynthesis, ADP/GDP/CDP/UDP => dATP/dGTP/dCTP/dUTP (module M00053, partly present)
(1) ADP => dADP. dADP + Thioredoxin disulfide + H2O <=> Thioredoxin + ADP (R02017, EC 1.17.4.1). Catalysed by ribonucleoside-diphosphate reductase alpha chain: H9Q81_01655, H9Q81_09980; ribonucleoside-diphosphate reductase beta chain: H9Q81_09975.
(2) dADP <=> dATP. Reaction R01137. No gene is listed for this step.
(3) New starting compound: GDP => dGDP. dGDP + Thioredoxin disulfide + H2O <=> GDP + Thioredoxin (R02019, EC 1.17.4.1). Catalysed by ribonucleoside-diphosphate reductase alpha chain: H9Q81_01655, H9Q81_09980; ribonucleoside-diphosphate reductase beta chain: H9Q81_09975.
(4) dGDP <=> dGTP. Reaction R01857. No gene is listed for this step.
(5) New starting compound: CDP => dCDP. dCDP + Thioredoxin disulfide + H2O <=> Thioredoxin + CDP (R02024, EC 1.17.4.1). Catalysed by ribonucleoside-diphosphate reductase alpha chain: H9Q81_01655, H9Q81_09980; ribonucleoside-diphosphate reductase beta chain: H9Q81_09975.
(6) dCDP <=> dCTP. Reaction R02326. No gene is listed for this step.
(7) New starting compound: UDP <=> dUDP. dUDP + Thioredoxin disulfide + H2O <=> Thioredoxin + UDP (R02018, EC 1.17.4.1). Catalysed by ribonucleoside-diphosphate reductase alpha chain: H9Q81_01655, H9Q81_09980; ribonucleoside-diphosphate reductase beta chain: H9Q81_09975.
(8) dUDP <=> dUTP. Reaction R02331. No gene is listed for this step.

## Pyrimidine deoxyribonucleotide biosynthesis, UDP => dTTP (module M00938, partly present)
(1) UDP <=> dUDP. Reaction R02018 (H9Q81_01655, H9Q81_09980, H9Q81_09975), as in step 7 of module M00053.
(2) dUDP <=> dUTP. Reaction R02331. No gene is listed for this step.
(3) dUTP => dUMP. dUTP + H2O <=> dUMP + Diphosphate (R02100, EC 3.6.1.23). Catalysed by dUTP diphosphatase: dut (H9Q81_00625).
(4) dUMP => dTMP. dUMP + 5,10-Methylenetetrahydrofolate <=> Dihydrofolate + dTMP (R02101, EC 2.1.1.45). Catalysed by thymidylate synthase: thyA (H9Q81_00190).
(5) dTMP => dTDP. ATP + dTMP <=> ADP + dTDP (R02094, EC 2.7.4.9). Catalysed by dTMP kinase: H9Q81_08660.
(6) dTDP <=> dTTP. Reaction R02093. No gene is listed for this step.

## Adenine ribonucleotide biosynthesis, IMP => ADP,ATP (module M00049, partly present)
(1) IMP => N6-(1,2-Dicarboxyethyl)-AMP. GTP + IMP + L-Aspartate <=> GDP + Orthophosphate + N6-(1,2-Dicarboxyethyl)-AMP (R01135, EC 6.3.4.4). Catalysed by adenylosuccinate synthase: H9Q81_05555.
(2) N6-(1,2-Dicarboxyethyl)-AMP => AMP. N6-(1,2-Dicarboxyethyl)-AMP <=> Fumarate + AMP (R01083, EC 4.3.2.2). Catalysed by adenylosuccinate lyase: H9Q81_06805.
(3) AMP <=> ADP. ATP + AMP <=> 2 ADP (R00127, EC 2.7.4.3). Catalysed by adenylate kinase: H9Q81_08525.
(4) ADP <=> ATP. Reaction R00331. No gene is listed for this step.

## Further reactions
- Adenosine => Inosine. Adenosine + H2O <=> Inosine + Ammonia (R01560, EC 3.5.4.4). Catalysed by purine-nucleoside/S-methyl-5'-thioadenosine phosphorylase / adenosine deaminase: pgeF (H9Q81_06190).
- Inosine <=> Hypoxanthine. Inosine + Orthophosphate <=> Hypoxanthine + alpha-D-Ribose 1-phosphate (R01863, EC 2.4.2.1). Catalysed by purine-nucleoside phosphorylase: deoD (H9Q81_00100); purine-nucleoside/S-methyl-5'-thioadenosine phosphorylase / adenosine deaminase: pgeF.
- UMP <=> UDP. ATP + UMP <=> ADP + UDP (R00158, EC 2.7.4.22). Catalysed by uridylate kinase: H9Q81_08635.
- Guanosine <=> Guanine. Guanosine + Orthophosphate <=> Guanine + alpha-D-Ribose 1-phosphate (R02147, EC 2.4.2.1). Catalysed by purine-nucleoside phosphorylase: deoD; purine-nucleoside/S-methyl-5'-thioadenosine phosphorylase / adenosine deaminase: pgeF.
- Adenine <=> AMP. AMP + Diphosphate <=> Adenine + 5-Phospho-alpha-D-ribose 1-diphosphate (R00190, EC 2.4.2.7). Catalysed by adenine phosphoribosyltransferase: H9Q81_04545.
- Hypoxanthine => IMP. IMP + Diphosphate <=> Hypoxanthine + 5-Phospho-alpha-D-ribose 1-diphosphate (R01132, EC 2.4.2.8). Catalysed by hypoxanthine phosphoribosyltransferase: hpt (H9Q81_03880).
- Deoxyguanosine <=> Guanine. Deoxyguanosine + Orthophosphate <=> Guanine + 2-Deoxy-D-ribose 1-phosphate (R01969, EC 2.4.2.1). Catalysed by purine-nucleoside phosphorylase: deoD.
- Guanine => GMP. GMP + Diphosphate <=> Guanine + 5-Phospho-alpha-D-ribose 1-diphosphate (R01229, EC 2.4.2.22, 2.4.2.8). Catalysed by hypoxanthine phosphoribosyltransferase: hpt; xanthine phosphoribosyltransferase: H9Q81_02390.
- dGMP <=> dGDP. ATP + dGMP <=> ADP + dGDP (R02090, EC 2.7.4.8). Catalysed by guanylate kinase: gmk.
- Uracil => UMP. UMP + Diphosphate <=> Uracil + 5-Phospho-alpha-D-ribose 1-diphosphate (R00966, EC 2.4.2.9). Catalysed by uracil phosphoribosyltransferase: upp (H9Q81_05275).
- Uridine => UMP. ATP + Uridine <=> ADP + UMP (R00964, EC 2.7.1.48). Catalysed by uridine kinase: H9Q81_04470, udk (H9Q81_08100).
- Uridine => UMP. GTP + Uridine <=> GDP + UMP (R00968, EC 2.7.1.48). Catalysed by uridine kinase: H9Q81_04470, udk.
- Uridine <=> Uracil. Uridine + Orthophosphate <=> Uracil + alpha-D-Ribose 1-phosphate (R01876, EC 2.4.2.3). Catalysed by uridine phosphorylase: udp (H9Q81_00085).
- Cytidine => CMP. ATP + Cytidine <=> ADP + CMP (R00513, EC 2.7.1.48). Catalysed by uridine kinase: H9Q81_04470, udk.
- CMP <=> CDP. ATP + CMP <=> ADP + CDP (R00512, EC 2.7.4.25). Catalysed by CMP/dCMP kinase: H9Q81_05570.
- Cytidine => CMP. GTP + Cytidine <=> GDP + CMP (R00517, EC 2.7.1.48). Catalysed by uridine kinase: H9Q81_04470, udk.
- Cytidine => Uridine. Cytidine + H2O <=> Uridine + Ammonia (R01878, EC 3.5.4.5). Catalysed by cytidine deaminase: cdd (H9Q81_00095).
- dCMP => dUMP. dCMP + H2O <=> dUMP + Ammonia (R01663, EC 3.5.4.12). Catalysed by dCMP deaminase: H9Q81_06280.
- dUMP => dUDP. ATP + dUMP <=> ADP + dUDP (R02098, EC 2.7.4.9). Catalysed by dTMP kinase: H9Q81_08660.
- Deoxyuridine => dUMP. ATP + Deoxyuridine <=> ADP + dUMP (R02099, EC 2.7.1.21). Catalysed by thymidine kinase: H9Q81_01935.
- dCMP <=> dCDP. ATP + dCMP <=> ADP + dCDP (R01665, EC 2.7.4.25). Catalysed by CMP/dCMP kinase: H9Q81_05570.
- Deoxycytidine => Deoxyuridine. Deoxycytidine + H2O <=> Deoxyuridine + Ammonia (R02485, EC 3.5.4.5). Catalysed by cytidine deaminase: cdd.
- Thymidine => dTMP. ATP + Thymidine <=> ADP + dTMP (R01567, EC 2.7.1.21). Catalysed by thymidine kinase: H9Q81_01935.
- dTTP => dTMP. dTTP + H2O <=> dTMP + Diphosphate (R11323, EC 3.6.1.9, 3.6.1.-). Catalysed by nucleoside triphosphate diphosphatase: mazG (H9Q81_07655); nucleoside triphosphate pyrophosphatase: maf (H9Q81_04940).
- Adenosine <=> Adenine. Adenosine + Orthophosphate <=> Adenine + alpha-D-Ribose 1-phosphate (R01561, EC 2.4.2.1). Catalysed by purine-nucleoside phosphorylase: deoD; purine-nucleoside/S-methyl-5'-thioadenosine phosphorylase / adenosine deaminase: pgeF.
- Xanthine => Xanthosine 5'-phosphate. Xanthosine 5'-phosphate + Diphosphate <=> Xanthine + 5-Phospho-alpha-D-ribose 1-diphosphate (R02142, EC 2.4.2.22, 2.4.2.8). Catalysed by hypoxanthine phosphoribosyltransferase: hpt; xanthine phosphoribosyltransferase: H9Q81_02390.
- Xanthosine <=> Xanthine. Xanthosine + Orthophosphate <=> Xanthine + alpha-D-Ribose 1-phosphate (R02297, EC 2.4.2.1). Catalysed by purine-nucleoside phosphorylase: deoD.
- ATP => AMP. ATP + H2O <=> AMP + Diphosphate (R00087, EC 3.6.1.9). Catalysed by nucleoside triphosphate diphosphatase: mazG.
- ATP => dATP. ATP + Formate <=> dATP + CO2 + H2O (R11634, EC 1.1.98.6). Catalysed by ribonucleoside-triphosphate reductase (formate): nrdD (H9Q81_04710).
- GTP => GMP. GTP + H2O <=> GMP + Diphosphate (R00426, EC 3.6.1.9). Catalysed by nucleoside triphosphate diphosphatase: mazG.
- GTP => dGTP. GTP + Formate <=> dGTP + CO2 + H2O (R11633, EC 1.1.98.6). Catalysed by ribonucleoside-triphosphate reductase (formate): nrdD.
- UTP => UMP. UTP + H2O <=> UMP + Diphosphate (R00662, EC 3.6.1.9, 3.6.1.-). Catalysed by nucleoside triphosphate diphosphatase: mazG; nucleoside triphosphate pyrophosphatase: maf.
- UTP => dUTP. UTP + Formate <=> dUTP + CO2 + H2O (R11635, EC 1.1.98.6). Catalysed by ribonucleoside-triphosphate reductase (formate): nrdD.
- CTP => CMP. CTP + H2O <=> CMP + Diphosphate (R00515, EC 3.6.1.9, 3.6.1.-). Catalysed by nucleoside triphosphate diphosphatase: mazG; nucleoside triphosphate pyrophosphatase: maf.
- CTP => dCTP. CTP + Formate <=> dCTP + CO2 + H2O (R11636, EC 1.1.98.6). Catalysed by ribonucleoside-triphosphate reductase (formate): nrdD.
- Deoxyinosine <=> Hypoxanthine. Deoxyinosine + Orthophosphate <=> Hypoxanthine + 2-Deoxy-D-ribose 1-phosphate (R02748, EC 2.4.2.1). Catalysed by purine-nucleoside phosphorylase: deoD.
- dAMP <=> dADP. ATP + dAMP <=> ADP + dADP (R01547, EC 2.7.4.3). Catalysed by adenylate kinase: H9Q81_08525.
- Deoxyadenosine <=> Adenine. Deoxyadenosine + Orthophosphate <=> Adenine + 2-Deoxy-D-ribose 1-phosphate (R02557, EC 2.4.2.1). Catalysed by purine-nucleoside phosphorylase: deoD.
